AGORA 1.03 Bacteroides sp. 3_1_19: Glycine, serine, alanine, and threonine metabolism
Organism: Bacteroides sp. 3_1_19
22 reactions and 25 genes.

reaction | equation | compartment | EC | gene rule | PMID
ASPKi: aspartate kinase, irreversible | L-aspartate(1-) + ATP → 4-Phospho-L-aspartate + ADP | cytosol | - | 469592.4.peg.1402 or 469592.4.peg.2270 or 469592.4.peg.3541 or 469592.4.peg.796 | -
ASAD: aspartate-semialdehyde dehydrogenase | L-Aspartate 4-semialdehyde + Nicotinamide adenine dinucleotide phosphate + hydrogenphosphate ⇌ 4-Phospho-L-aspartate + proton + Nicotinamide adenine dinucleotide phosphate - reduced | cytosol | 1.2.1.11 | 469592.4.peg.135 | -
CHOLSH: Choline sulfate sulfohydrolase | Choline sulfate + Water → Choline + proton + sulfate | cytosol | 3.1.6.6 | 469592.4.peg.3194 | -
GLYD: glycerate dehydrogenase | proton + 3-hydroxypyruvate + Nicotinamide adenine dinucleotide - reduced ⇌ D-glycerate + Nicotinamide adenine dinucleotide | cytosol | - | 469592.4.peg.830 | -
GLYDy: Glycerate dehydrogenase (NADP) | proton + 3-hydroxypyruvate + Nicotinamide adenine dinucleotide phosphate - reduced ⇌ D-glycerate + Nicotinamide adenine dinucleotide phosphate | cytosol | - | 469592.4.peg.830 | -
HSDx: homoserine dehydrogenase (NADH) | L-homoserine + Nicotinamide adenine dinucleotide ⇌ L-Aspartate 4-semialdehyde + proton + Nicotinamide adenine dinucleotide - reduced | cytosol | - | 469592.4.peg.3541 | -
HSDy: homoserine dehydrogenase (NADPH) | L-homoserine + Nicotinamide adenine dinucleotide phosphate ⇌ L-Aspartate 4-semialdehyde + proton + Nicotinamide adenine dinucleotide phosphate - reduced | cytosol | 1.1.1.3 | 469592.4.peg.3541 | -
HSK: homoserine kinase | ATP + L-homoserine → ADP + proton + O-phosphonato-L-homoserine(2-) | cytosol | 2.7.1.39 | 469592.4.peg.1524 or 469592.4.peg.3540 | -
THRS: Threonine Synthase | Water + O-phosphonato-L-homoserine(2-) → hydrogenphosphate + L-threonine | cytosol | 4.2.3.1 | 469592.4.peg.3539 | -
THRAi: Threonine aldolase | L-threonine → acetaldehyde + Glycine | cytosol | - | 469592.4.peg.2622 | -
GCCa: glycine-cleavage complex | Glycine + proton + Lipoylprotein → S-Aminomethyldihydrolipoylprotein + carbon dioxide | cytosol | 1.4.4.2 | 469592.4.peg.3743 | -
GCCb: glycine cleavage complex | S-Aminomethyldihydrolipoylprotein + 5,6,7,8-Tetrahydrofolate → Dihydrolipolprotein + 5,10-Methylenetetrahydrofolate + Ammonium | cytosol | 2.1.2.10 | 469592.4.peg.3593 and 469592.4.peg.82 | -
GCCc: glycine-cleavage complex | Dihydrolipolprotein + Nicotinamide adenine dinucleotide → proton + Lipoylprotein + Nicotinamide adenine dinucleotide - reduced | cytosol | 1.8.1.4 | (469592.4.peg.3743 and 469592.4.peg.82) or 469592.4.peg.82 or 469592.4.peg.910 | -
GHMT2r: Glycine Hydroxymethyltransferase, Reversible | L-serine + 5,6,7,8-Tetrahydrofolate ⇌ Glycine + Water + 5,10-Methylenetetrahydrofolate | cytosol | 2.1.2.1 | 469592.4.peg.2928 | -
GLYAT: glycine C-acetyltransferase | Acetyl-CoA + Glycine ⇌ L-2-amino-3-oxobutanoic acid + Coenzyme A | cytosol | 2.3.1.29, 2.3.1.37 | 469592.4.peg.2426 or 469592.4.peg.2947 or 469592.4.peg.822 | -
AOBUTDs: L-2-amino-3-oxobutanoate decarboxylation (spontaneous) | L-2-amino-3-oxobutanoic acid + proton → ammonioacetone + carbon dioxide | cytosol | 1.1.1.381 | - | -
APPLDH: aminopropanol dehydrogenase | ammonioacetone + proton + Nicotinamide adenine dinucleotide - reduced → 1-Aminopropan-2-ol + Nicotinamide adenine dinucleotide | cytosol | - | - | -
THRD: L-threonine dehydrogenase | Nicotinamide adenine dinucleotide + L-threonine → L-2-amino-3-oxobutanoic acid + proton + Nicotinamide adenine dinucleotide - reduced | cytosol | 1.1.1.103 | 469592.4.peg.2948 | -
THRD_L: L-Threonine Deaminase | L-threonine → 2-Oxobutanoate + Ammonium | cytosol | 4.3.1.19 | 469592.4.peg.2325 | -
PGCDr: 3-Phospho-D-glycerateNAD+ 2-oxidoreductase | 3-Phospho-D-glycerate + Nicotinamide adenine dinucleotide ⇌ 3-phosphonatooxypyruvate(3-) + proton + Nicotinamide adenine dinucleotide - reduced | cytosol | - | 469592.4.peg.1171 or 469592.4.peg.3783 | -
PSERT: Phosphoserine Transaminase | 3-phosphonatooxypyruvate(3-) + L-glutamate(1-) → 2-Oxoglutarate + O-Phospho-L-serine | cytosol | 2.6.1.52 | 469592.4.peg.3782 | -
PSP_L: Phosphoserine Phosphatase (L-Serine) | Water + O-Phospho-L-serine → hydrogenphosphate + L-serine | cytosol | 3.1.3.3 | 469592.4.peg.1878 | -